One subsystem of AGORA 1.03 Bifidobacterium bifidum PRL2010, a genome-scale metabolic model of Bifidobacterium bifidum PRL2010: 17 reactions and 12 genes.

1. Methyltransferase
   5 Methyltetrahydropteroyltri L glutamate + S-Adenosyl-L-homocysteine + H+ <-> S-Adenosyl-L-methionine + Tetrahydropteroyltri L glutamate  (cytosol)
   Genes: 702459.6.peg.975

2. S-adenosylhomocysteine nucleosidase reversible, EC 3.2.2.9
   S-Adenosyl-L-homocysteine + H2O <-> Adenine + S-Ribosyl-L-homocysteine  (cytosol)
   Genes: 702459.6.peg.1679 and 702459.6.peg.1679

3. S-ribosylhomocysteine cleavage enzyme, EC 4.4.1.21
   S-Ribosyl-L-homocysteine -> 4,5-dihydroxy-2,3-pentanedione + L-homocysteine  (cytosol)
   Genes: 702459.6.peg.1406

4. O-Acetyl-L-homoserine acetate-lyase
   O-Acetyl-L-homoserine + Reduced thioredoxin + thiosulfate(2-) <-> acetate + H+ + L-homocysteine + Sulfite + Oxidized thioredoxin  (cytosol)
   Genes: 702459.6.peg.1269 or 702459.6.peg.1431 or 702459.6.peg.1481

5. cysteine synthase (Thiosulfate)
   O-Acetyl-L-serine + Reduced thioredoxin + thiosulfate(2-) <-> acetate + L-cysteine + H+ + Sulfite + Oxidized thioredoxin  (cytosol)
   Genes: 702459.6.peg.1409

6. Cysteine Desulfhydrase, EC 4.4.1.1, 4.4.1.28, 4.4.1.8
   L-cysteine + H2O -> Hydrogen sulfide + Ammonium + pyruvate  (cytosol)
   Genes: 702459.6.peg.1408 or 702459.6.peg.1433

7. O-acetylhomoserine (thiol)-lyase, EC 2.5.1.49
   O-Acetyl-L-homoserine + Hydrogen sulfide -> acetate + H+ + L-homocysteine  (cytosol)
   Genes: 702459.6.peg.1269 or 702459.6.peg.1431 or 702459.6.peg.1481

8. Cystathionine Beta-Synthase, EC 4.2.1.22
   L-homocysteine + L-serine -> L-cystathionine + H2O  (cytosol)
   Genes: 702459.6.peg.1409

9. Cystathionine G-Lyase, EC 4.4.1.1
   L-cystathionine + H2O -> 2-Oxobutanoate + L-cysteine + Ammonium  (cytosol)
   Genes: 702459.6.peg.1408 or 702459.6.peg.1433

10. Cystathionine Beta-Synthase (sulfide-forming)
   L-cysteine + L-homocysteine -> L-cystathionine + Hydrogen sulfide  (cytosol)

11. cysteine synthase, EC 2.5.1.47, 2.5.1.65
   O-Acetyl-L-serine + Hydrogen sulfide -> acetate + L-cysteine + H+  (cytosol)
   Genes: 702459.6.peg.1409

12. O-succinylhomoserine lyase (H2S), irreversible, EC 2.5.1.-, 2.5.1.48
   Hydrogen sulfide + O-Succinyl-L-homoserine -> H+ + L-homocysteine + Succinate  (cytosol)
   Genes: 702459.6.peg.1431 or 702459.6.peg.1269 or 702459.6.peg.1481

13. 5 methyltetrahydropteroyltriglutamate homocysteine S methyltransferase
   5 Methyltetrahydropteroyltri L glutamate + L-homocysteine -> L-methionine + Tetrahydropteroyltri L glutamate  (cytosol)
   Genes: 702459.6.peg.975

14. Methionine Adenosyltransferase, EC 2.5.1.6
   ATP + H2O + L-methionine -> S-Adenosyl-L-methionine + phosphate + Diphosphate  (cytosol)
   Genes: 702459.6.peg.664

15. homoserine O-succinyltransferase, EC 2.3.1.46
   L-homoserine + Succinyl-CoA -> CoA + O-Succinyl-L-homoserine  (cytosol)
   Genes: 702459.6.peg.1728

16. Serine acetyltransferase (EC 2.3.1.30)
   Acetyl-CoA + L-serine -> O-Acetyl-L-serine + CoA  (cytosol)

17. L-Serine Ammonia-Lyase Ec:4.3.1.17
   L-serine -> Ammonium + pyruvate  (cytosol)
   Genes: 702459.6.peg.755

Genes: 702459.6.peg.975, 702459.6.peg.1679, 702459.6.peg.1269, 702459.6.peg.1431, 702459.6.peg.1481, 702459.6.peg.1408, 702459.6.peg.1433, 702459.6.peg.1409, 702459.6.peg.1728, 702459.6.peg.664, 702459.6.peg.1406, 702459.6.peg.755

Subsystem: Methionine and cysteine metabolism